MEint11576_SEED_model (celawson87/reverseEcology): Glycerophospholipid metabolism
Organism: an organism or community that the file does not name
4 reactions and 2 genes.
The model file names no subsystems; reactions are grouped by the subsystem or pathway that their identifiers have in BiGG, VMH, KEGG or MetaCyc, so a group may be only a fragment of its pathway.

reaction | equation | compartment | EC | gene rule | PMID
sn-Glycero-3-phosphoethanolamine glycerophosphohydrolase | H2O + Glycerophosphoethanolamine => Aminoethanol + Glycerol-3-phosphate | cytosol_0 | 3.1.4.2 | kb|g.261658.CDS.300 | -
sn-Glycerol-3-phosphate:NADP+ 2-oxidoreductase | NADP + Glycerol-3-phosphate <=> H+ + Glycerone-phosphate + NADPH | cytosol_0 | 1.1.1.261 | kb|g.261658.CDS.435 | -
sn-Glycerol-3-phosphate:NAD+ 2-oxidoreductase | Glycerol-3-phosphate + NAD <=> H+ + NADH + Glycerone-phosphate | cytosol_0 | 1.1.1.8 | kb|g.261658.CDS.435 | -
sn-Glycero-3-phosphocholine glycerophosphohydrolase | Glycerophosphocholine + H2O => Glycerol-3-phosphate + Choline | cytosol_0 | 3.1.4.2 | kb|g.261658.CDS.300 | -

Genes: kb|g.261658.CDS.300, kb|g.261658.CDS.435